EMBL GEMs Bacillus fordii DSM 16014 CIP 108821: Cell Envelope Biosynthesis
Organism: Bacillus fordii DSM 16014 CIP 108821
93 reactions and 32 genes.
The model file names no subsystems; reactions are grouped by the subsystem or pathway that their identifiers have in BiGG, VMH, KEGG or MetaCyc, so a group may be only a fragment of its pathway.

1. 3-oxoacyl-[acyl-carrier-protein] reductase (n-C4:0), EC 1.1.1.100
   Acetoacetyl-ACP + H+ + NADPH <=> (3R)-3-Hydroxyacyl-[acyl-carrier protein] + NADP+  (cytosol)
   Genes: WP_018705360.1 or WP_018705440.1 or WP_018706748.1 or WP_018708236.1

2. 3-hydroxyacyl-[acyl-carrier-protein] dehydratase (n-C4:0), EC 4.2.1.58
   (3R)-3-Hydroxyacyl-[acyl-carrier protein] => But-2-enoyl-[acyl-carrier protein] + H2O  (cytosol)

3. Enoyl-[acyl-carrier-protein] reductase (NADH) (n-C4:0), EC 2.3.1.-
   But-2-enoyl-[acyl-carrier protein] + H+ + NADH => Butyryl-ACP (n-C4:0ACP) + NAD+  (cytosol)
   Genes: WP_033370084.1

4. 3-oxoacyl-[acyl-carrier-protein] synthase (n-C6:0), EC 2.3.1.86
   Butyryl-ACP (n-C4:0ACP) + H+ + Malonyl-[acyl-carrier protein] => 3-Oxohexanoyl-[acyl-carrier protein] + Acyl carrier protein + CO2  (cytosol)
   Genes: WP_018708913.1

5. 3-oxoacyl-[acyl-carrier-protein] reductase (n-C6:0), EC 2.3.1.86
   3-Oxohexanoyl-[acyl-carrier protein] + H+ + NADPH <=> (R)-3-Hydroxyhexanoyl-[acyl-carrier protein] + NADP+  (cytosol)
   Genes: WP_018705360.1 or WP_018705440.1 or WP_018706748.1 or WP_018708236.1

6. 3-hydroxyacyl-[acyl-carrier-protein] dehydratase (n-C6:0), EC 4.2.1.59
   (R)-3-Hydroxyhexanoyl-[acyl-carrier protein] => H2O + Trans-Hex-2-enoyl-[acyl-carrier protein]  (cytosol)

7. Enoyl-[acyl-carrier-protein] reductase (NADH) (n-C6:0), EC 2.3.1.-
   H+ + NADH + Trans-Hex-2-enoyl-[acyl-carrier protein] => Hexanoyl-ACP (n-C6:0ACP) + NAD+  (cytosol)
   Genes: WP_033370084.1

8. 3-oxoacyl-[acyl-carrier-protein] synthase (n-C8:0), EC 2.3.1.86
   H+ + Hexanoyl-ACP (n-C6:0ACP) + Malonyl-[acyl-carrier protein] => 3-Oxooctanoyl-[acyl-carrier protein] + Acyl carrier protein + CO2  (cytosol)
   Genes: WP_018708913.1

9. 3-oxoacyl-[acyl-carrier-protein] reductase (n-C8:0), EC 2.3.1.86
   3-Oxooctanoyl-[acyl-carrier protein] + H+ + NADPH <=> (R)-3-Hydroxyoctanoyl-[acyl-carrier protein] + NADP+  (cytosol)
   Genes: WP_018705360.1 or WP_018705440.1 or WP_018706748.1 or WP_018708236.1

10. 3-hydroxyacyl-[acyl-carrier-protein] dehydratase (n-C8:0), EC 4.2.1.59
   (R)-3-Hydroxyoctanoyl-[acyl-carrier protein] => H2O + Trans-Oct-2-enoyl-[acyl-carrier protein]  (cytosol)

11. Enoyl-[acyl-carrier-protein] reductase (NADH) (n-C8:0), EC 2.3.1.-
   H+ + NADH + Trans-Oct-2-enoyl-[acyl-carrier protein] => NAD+ + Octanoyl-ACP (n-C8:0ACP)  (cytosol)
   Genes: WP_033370084.1

12. 3-oxoacyl-[acyl-carrier-protein] synthase (n-C10:0), EC 2.3.1.86
   H+ + Malonyl-[acyl-carrier protein] + Octanoyl-ACP (n-C8:0ACP) => 3-Oxodecanoyl-[acyl-carrier protein] + Acyl carrier protein + CO2  (cytosol)
   Genes: WP_018708913.1

13. 3-oxoacyl-[acyl-carrier-protein] reductase (n-C10:0), EC 2.3.1.86
   3-Oxodecanoyl-[acyl-carrier protein] + H+ + NADPH <=> (R)-3-Hydroxydecanoyl-[acyl-carrier protein] + NADP+  (cytosol)
   Genes: WP_018705360.1 or WP_018705440.1 or WP_018706748.1 or WP_018708236.1

14. 3-hydroxyacyl-[acyl-carrier-protein] dehydratase (n-C10:0), EC 4.2.1.59
   (R)-3-Hydroxydecanoyl-[acyl-carrier protein] => H2O + Trans-Dec-2-enoyl-[acyl-carrier protein]  (cytosol)

15. Enoyl-[acyl-carrier-protein] reductase (NADH) (n-C10:0), EC 2.3.1.-
   H+ + NADH + Trans-Dec-2-enoyl-[acyl-carrier protein] => Decanoyl-ACP (n-C10:0ACP) + NAD+  (cytosol)
   Genes: WP_033370084.1

16. 3-oxoacyl-[acyl-carrier-protein] synthase (n-C12:0), EC 2.3.1.86
   Decanoyl-ACP (n-C10:0ACP) + H+ + Malonyl-[acyl-carrier protein] => 3-Oxododecanoyl-[acyl-carrier protein] + Acyl carrier protein + CO2  (cytosol)
   Genes: WP_018708913.1

17. 3-oxoacyl-[acyl-carrier-protein] reductase (n-C12:0), EC 2.3.1.86
   3-Oxododecanoyl-[acyl-carrier protein] + H+ + NADPH <=> (R)-3-Hydroxydodecanoyl-[acyl-carrier protein] + NADP+  (cytosol)
   Genes: WP_018705360.1 or WP_018705440.1 or WP_018706748.1 or WP_018708236.1

18. 3-hydroxyacyl-[acyl-carrier-protein] dehydratase (n-C12:0), EC 4.2.1.59
   (R)-3-Hydroxydodecanoyl-[acyl-carrier protein] => H2O + Trans-Dodec-2-enoyl-[acyl-carrier protein]  (cytosol)

19. Enoyl-[acyl-carrier-protein] reductase (NADH) (n-C12:0), EC 2.3.1.-
   H+ + NADH + Trans-Dodec-2-enoyl-[acyl-carrier protein] => Dodecanoyl-ACP (n-C12:0ACP) + NAD+  (cytosol)
   Genes: WP_033370084.1

20. 3-oxoacyl-[acyl-carrier-protein] synthase (n-C14:0), EC 2.3.1.86
   Dodecanoyl-ACP (n-C12:0ACP) + H+ + Malonyl-[acyl-carrier protein] => 3-Oxotetradecanoyl-[acyl-carrier protein] + Acyl carrier protein + CO2  (cytosol)
   Genes: WP_018708913.1

21. 3-oxoacyl-[acyl-carrier-protein] reductase (n-C14:0), EC 2.3.1.86
   3-Oxotetradecanoyl-[acyl-carrier protein] + H+ + NADPH <=> (R)-3-Hydroxytetradecanoyl-[acyl-carrier protein] + NADP+  (cytosol)
   Genes: WP_018705360.1 or WP_018705440.1 or WP_018706748.1 or WP_018708236.1

22. 3-hydroxyacyl-[acyl-carrier-protein] dehydratase (n-C14:0), EC 4.2.1.59
   (R)-3-Hydroxytetradecanoyl-[acyl-carrier protein] => H2O + Trans-Tetradec-2-enoyl-[acyl-carrier protein]  (cytosol)

23. Enoyl-[acyl-carrier-protein] reductase (NADH) (n-C14:0), EC 2.3.1.-
   H+ + NADH + Trans-Tetradec-2-enoyl-[acyl-carrier protein] => Myristoyl-ACP (n-C14:0ACP) + NAD+  (cytosol)
   Genes: WP_033370084.1

24. 3-oxoacyl-[acyl-carrier-protein] synthase (n-C16:0), EC 2.3.1.86
   H+ + Malonyl-[acyl-carrier protein] + Myristoyl-ACP (n-C14:0ACP) => 3-Oxohexadecanoyl-[acyl-carrier protein] + Acyl carrier protein + CO2  (cytosol)
   Genes: WP_018708913.1

25. 3-oxoacyl-[acyl-carrier-protein] reductase (n-C16:0), EC 2.3.1.86
   3-Oxohexadecanoyl-[acyl-carrier protein] + H+ + NADPH <=> R-3-hydroxypalmitoyl-[acyl-carrier protein] + NADP+  (cytosol)
   Genes: WP_018705360.1 or WP_018705440.1 or WP_018706748.1 or WP_018708236.1

26. 3-hydroxyacyl-[acyl-carrier-protein] dehydratase (n-C16:0), EC 4.2.1.59
   R-3-hydroxypalmitoyl-[acyl-carrier protein] => H2O + Trans-Hexadec-2-enoyl-[acyl-carrier protein]  (cytosol)

27. Enoyl-[acyl-carrier-protein] reductase (NADH) (n-C16:0), EC 1.3.1.9
   H+ + NADH + Trans-Hexadec-2-enoyl-[acyl-carrier protein] => NAD+ + Palmitoyl-ACP (n-C16:0ACP)  (cytosol)
   Genes: WP_033370084.1

28. 3-oxoacyl-[acyl-carrier-protein] synthase (n-C18:0), EC 2.3.1.41
   H+ + Malonyl-[acyl-carrier protein] + Palmitoyl-ACP (n-C16:0ACP) => 3-Oxooctadecanoyl-[acyl-carrier protein] + Acyl carrier protein + CO2  (cytosol)
   Genes: WP_018708913.1

29. 3-oxoacyl-[acyl-carrier-protein] reductase (n-C18:0), EC 1.1.1.100
   3-Oxooctadecanoyl-[acyl-carrier protein] + H+ + NADPH <=> (R)-3-Hydroxyoctadecanoyl-[acyl-carrier protein] + NADP+  (cytosol)
   Genes: WP_018705360.1 or WP_018705440.1 or WP_018706748.1 or WP_018708236.1

30. 3-hydroxyacyl-[acyl-carrier-protein] dehydratase (n-C18:0), EC 4.2.1.61
   (R)-3-Hydroxyoctadecanoyl-[acyl-carrier protein] => H2O + Trans-octadec-2-enoyl-[acyl-carrier protein]  (cytosol)

31. Enoyl-[acyl-carrier-protein] reductase (NADH) (n-C18:0), EC 1.3.1.9
   H+ + NADH + Trans-octadec-2-enoyl-[acyl-carrier protein] => NAD+ + Octadecanoyl-ACP (n-C18:0ACP)  (cytosol)
   Genes: WP_033370084.1

32. Acyl-[acyl-carrier-protein] synthetase  (n-C18:0), EC 6.2.1.20
   Acyl carrier protein + ATP + Octadecanoate (n-C18:0) => AMP + Octadecanoyl-ACP (n-C18:0ACP) + Diphosphate  (cytosol)

33. Trans-2-decenoyl-ACP isomerase
   Trans-Dec-2-enoyl-[acyl-carrier protein] <=> Cis-dec-3-enoyl-[acyl-carrier protein] (n-C10:1)  (cytosol)

34. 3-oxoacyl-[acyl-carrier-protein] synthase (n-C12:1), EC 2.3.1.41
   Cis-dec-3-enoyl-[acyl-carrier protein] (n-C10:1) + H+ + Malonyl-[acyl-carrier protein] => 3-oxo-cis-dodec-5-enoyl-[acyl-carrier protein] + Acyl carrier protein + CO2  (cytosol)
   Genes: WP_018708913.1

35. 3-oxoacyl-[acyl-carrier-protein] reductase (n-C12:1), EC 1.1.1.100
   3-oxo-cis-dodec-5-enoyl-[acyl-carrier protein] + H+ + NADPH => (R)-3-hydroxy-cis-dodec-5-enoyl-[acyl-carrier protein] + NADP+  (cytosol)
   Genes: WP_018705360.1 or WP_018705440.1 or WP_018706748.1 or WP_018708236.1

36. 3-hydroxyacyl-[acyl-carrier-protein] dehydratase (n-C12:1), EC 4.2.1.61
   (R)-3-hydroxy-cis-dodec-5-enoyl-[acyl-carrier protein] => H2O + Trans-3-cis-5-dodecenoyl-[acyl-carrier protein]  (cytosol)

37. Enoyl-[acyl-carrier-protein] reductase (NADH) (n-C12:1), EC 1.3.1.9
   H+ + NADH + Trans-3-cis-5-dodecenoyl-[acyl-carrier protein] => Cis-dodec-5-enoyl-[acyl-carrier protein] (n-C12:1) + NAD+  (cytosol)
   Genes: WP_033370084.1

38. 3-oxoacyl-[acyl-carrier-protein] synthase (n-C14:1), EC 2.3.1.41
   Cis-dodec-5-enoyl-[acyl-carrier protein] (n-C12:1) + H+ + Malonyl-[acyl-carrier protein] => 3-oxo-cis-myristol-7-eoyl-[acyl-carrier protein] + Acyl carrier protein + CO2  (cytosol)
   Genes: WP_018708913.1

39. 3-oxoacyl-[acyl-carrier-protein] reductase (n-C14:1), EC 1.1.1.100
   3-oxo-cis-myristol-7-eoyl-[acyl-carrier protein] + H+ + NADPH => (R)-3-hydroxy-cis-myristol-7-eoyl-[acyl-carrier protein] + NADP+  (cytosol)
   Genes: WP_018705360.1 or WP_018705440.1 or WP_018706748.1 or WP_018708236.1

40. 3-hydroxyacyl-[acyl-carrier-protein] dehydratase (n-C14:1), EC 4.2.1.61
   (R)-3-hydroxy-cis-myristol-7-eoyl-[acyl-carrier protein] => H2O + Trans-3-cis-7-myristoleoyl-[acyl-carrier protein]  (cytosol)

41. Enoyl-[acyl-carrier-protein] reductase (NADH) (n-C14:1), EC 1.3.1.9
   H+ + NADH + Trans-3-cis-7-myristoleoyl-[acyl-carrier protein] => NAD+ + Cis-tetradec-7-enoyl-[acyl-carrier protein] (n-C14:1)  (cytosol)
   Genes: WP_033370084.1

42. 3-oxoacyl-[acyl-carrier-protein] synthase (n-C16:1), EC 2.3.1.41
   H+ + Malonyl-[acyl-carrier protein] + Cis-tetradec-7-enoyl-[acyl-carrier protein] (n-C14:1) => 3-oxo-cis-palm-9-eoyl-[acyl-carrier protein] + Acyl carrier protein + CO2  (cytosol)
   Genes: WP_018708913.1

43. 3-oxoacyl-[acyl-carrier-protein] reductase (n-C16:1), EC 1.1.1.100
   3-oxo-cis-palm-9-eoyl-[acyl-carrier protein] + H+ + NADPH => (R)-3-hydroxy-cis-palm-9-eoyl-[acyl-carrier protein] + NADP+  (cytosol)
   Genes: WP_018705360.1 or WP_018705440.1 or WP_018706748.1 or WP_018708236.1

44. 3-hydroxyacyl-[acyl-carrier-protein] dehydratase (n-C16:1), EC 4.2.1.61
   (R)-3-hydroxy-cis-palm-9-eoyl-[acyl-carrier protein] => H2O + Trans-3-cis-9-palmitoleoyl-[acyl-carrier protein]  (cytosol)

45. Enoyl-[acyl-carrier-protein] reductase (NADH) (n-C16:1), EC 1.3.1.9
   H+ + NADH + Trans-3-cis-9-palmitoleoyl-[acyl-carrier protein] => Cis-hexadec-9-enoyl-[acyl-carrier protein] (n-C16:1) + NAD+  (cytosol)
   Genes: WP_033370084.1

46. 3-oxoacyl-[acyl-carrier-protein] synthase (n-C18:1), EC 2.3.1.179
   H+ + Cis-hexadec-9-enoyl-[acyl-carrier protein] (n-C16:1) + Malonyl-[acyl-carrier protein] => 3-oxo-cis-vacc-11-enoyl-[acyl-carrier protein] + Acyl carrier protein + CO2  (cytosol)
   Genes: WP_018708913.1

47. 3-oxoacyl-[acyl-carrier-protein] reductase (n-C18:1), EC 1.1.1.100
   3-oxo-cis-vacc-11-enoyl-[acyl-carrier protein] + H+ + NADPH => (R)-3-hydroxy-cis-vacc-11-enoyl-[acyl-carrier protein] + NADP+  (cytosol)
   Genes: WP_018705360.1 or WP_018705440.1 or WP_018706748.1 or WP_018708236.1

48. 3-hydroxyacyl-[acyl-carrier-protein] dehydratase (n-C18:1), EC 4.2.1.61
   (R)-3-hydroxy-cis-vacc-11-enoyl-[acyl-carrier protein] => H2O + Trans-3-cis-11-vacceoyl-[acyl-carrier protein]  (cytosol)

49. Enoyl-[acyl-carrier-protein] reductase (NADH) (n-C18:1), EC 1.3.1.9
   H+ + NADH + Trans-3-cis-11-vacceoyl-[acyl-carrier protein] => NAD+ + Cis-octadec-11-enoyl-[acyl-carrier protein] (n-C18:1)  (cytosol)
   Genes: WP_033370084.1

50. D-alanine-D-alanine ligase (reversible), EC 6.3.2.4
   2 D-Alanine + ATP <=> ADP + D-Alanyl-D-alanine + H+ + Phosphate  (cytosol)
   Genes: WP_018709002.1

51. UDP-N-acetylmuramoyl-L-alanyl-D-glutamyl-meso-2,6-diaminopimeloyl-D-alanyl-D-alanine synthetase, EC 6.3.2.10
   D-Alanyl-D-alanine + ATP + UDP-N-acetylmuramoyl-L-alanyl-D-gamma-glutamyl-meso-2,6-diaminopimelate => ADP + H+ + Phosphate + UDP-N-acetylmuramoyl-L-alanyl-D-glutamyl-meso-2,6-diaminopimeloyl-D-alanyl-D-alanine  (cytosol)
   Genes: WP_018709003.1

52. Phospho-N-acetylmuramoyl-pentapeptide-transferase (meso-2,6-diaminopimelate), EC 2.7.8.13
   Undecaprenyl phosphate + UDP-N-acetylmuramoyl-L-alanyl-D-glutamyl-meso-2,6-diaminopimeloyl-D-alanyl-D-alanine => Undecaprenyl-diphospho-N-acetylmuramoyl-L-alanyl-D-glutamyl-meso-2,6-diaminopimeloyl-D-alanyl-D-alanine + UMP  (cytosol)
   Genes: WP_018705226.1

53. UDP-N-acetylglucosamine-N-acetylmuramyl-(pentapeptide)pyrophosphoryl-undecaprenol N-acetylglucosamine transferase, EC 2.4.1.227
   UDP-N-acetyl-D-glucosamine + Undecaprenyl-diphospho-N-acetylmuramoyl-L-alanyl-D-glutamyl-meso-2,6-diaminopimeloyl-D-alanyl-D-alanine => H+ + Undecaprenyl-diphospho-N-acetylmuramoyl-(N-acetylglucosamine)-L-ala-D-glu-meso-2,6-diaminopimeloyl-D-ala-D-ala + UDP  (cytosol)
   Genes: WP_018705223.1 or WP_018707750.1

54. Fatty-acid-CoA ligase (decanoate transport via vectoral Co-A coupling)
   ATP [cytosol] + CoA [cytosol] + Decanoate (n-C10:0) [periplasm] + H+ [periplasm] => AMP [cytosol] + Decanoyl-CoA (n-C10:0CoA) [cytosol] + H+ [cytosol] + Diphosphate [cytosol]
   Genes: WP_018706600.1 or WP_018707913.1

55. Fatty-acid-CoA ligase (dodecanoate transport via vectoral Co-A coupling)
   ATP [cytosol] + CoA [cytosol] + Dodecanoate (n-C12:0) [periplasm] + H+ [periplasm] => AMP [cytosol] + Dodecanoyl-CoA (n-C12:0CoA) [cytosol] + H+ [cytosol] + Diphosphate [cytosol]
   Genes: WP_018706600.1 or WP_018707913.1

56. Fatty-acid-CoA ligase (tetradecanoate transport via vectoral Co-A coupling)
   ATP [cytosol] + CoA [cytosol] + H+ [periplasm] + Tetradecanoate (n-C14:0) [periplasm] => AMP [cytosol] + H+ [cytosol] + Diphosphate [cytosol] + Tetradecanoyl-CoA (n-C14:0CoA) [cytosol]
   Genes: WP_018706600.1 or WP_018707913.1

57. Fatty-acid-CoA thioesterase (tetradecanoate), EC 3.1.2.2
   H2O + Tetradecanoyl-CoA (n-C14:0CoA) => CoA + H+ + Tetradecanoate (n-C14:0)  (cytosol)
   Genes: WP_018706219.1

58. Fatty-acid-CoA ligase (tetradecenoate transport via vectoral Co-A coupling)
   ATP [cytosol] + CoA [cytosol] + H+ [periplasm] + Tetradecenoate (n-C14:1) [periplasm] => AMP [cytosol] + H+ [cytosol] + Diphosphate [cytosol] + Tetradecenoyl-CoA (n-C14:1CoA) [cytosol]
   Genes: WP_018706600.1 or WP_018707913.1

59. Fatty-acid-CoA thioesterase (tetradecenoate)
   H2O + Tetradecenoyl-CoA (n-C14:1CoA) => CoA + H+ + Tetradecenoate (n-C14:1)  (cytosol)

60. Fatty-acid-CoA ligase (hexadecanoate transport via vectoral Co-A coupling)
   ATP [cytosol] + CoA [cytosol] + H+ [periplasm] + Hexadecanoate (n-C16:0) [periplasm] => AMP [cytosol] + H+ [cytosol] + Palmitoyl-CoA (n-C16:0CoA) [cytosol] + Diphosphate [cytosol]
   Genes: WP_018706600.1 or WP_018707913.1

61. Fatty-acid-CoA thioesterase (hexadecanoate), EC 3.1.2.22
   H2O + Palmitoyl-CoA (n-C16:0CoA) => CoA + H+ + Hexadecanoate (n-C16:0)  (cytosol)
   Genes: WP_018706219.1

62. Fatty-acid-CoA ligase (hexadecenoate transport via vectoral Co-A coupling)
   ATP [cytosol] + CoA [cytosol] + H+ [periplasm] + Hexadecenoate (n-C16:1) [periplasm] => AMP [cytosol] + H+ [cytosol] + Hexadecenoyl-CoA (n-C16:1CoA) [cytosol] + Diphosphate [cytosol]
   Genes: WP_018706600.1 or WP_018707913.1

63. Fatty-acid-CoA thioesterase (hexadecenoate)
   H2O + Hexadecenoyl-CoA (n-C16:1CoA) => CoA + H+ + Hexadecenoate (n-C16:1)  (cytosol)
   Genes: WP_018706219.1

64. Fatty-acid-CoA ligase (octadecanoate transport via vectoral Co-A coupling)
   ATP [cytosol] + CoA [cytosol] + H+ [periplasm] + Octadecanoate (n-C18:0) [periplasm] => AMP [cytosol] + H+ [cytosol] + Diphosphate [cytosol] + Stearoyl-CoA (n-C18:0CoA) [cytosol]
   Genes: WP_018706600.1 or WP_018707913.1

65. Fatty-acid-CoA thioesterase (octadecanoate), EC 3.1.2.2
   H2O + Stearoyl-CoA (n-C18:0CoA) => CoA + H+ + Octadecanoate (n-C18:0)  (cytosol)

66. Fatty-acid-CoA ligase (octadecenoate transport via vectoral Co-A coupling)
   ATP [cytosol] + CoA [cytosol] + H+ [periplasm] + Octadecenoate (n-C18:1) [periplasm] => AMP [cytosol] + H+ [cytosol] + Octadecenoyl-CoA (n-C18:1CoA) [cytosol] + Diphosphate [cytosol]
   Genes: WP_018706600.1 or WP_018707913.1

67. Fatty-acid-CoA ligase (hexanoate transport via vectoral Co-A coupling)
   ATP [cytosol] + CoA [cytosol] + H+ [periplasm] + Hexanoate (n-C6:0) [periplasm] => AMP [cytosol] + H+ [cytosol] + Hexanoyl-CoA (n-C6:0CoA) [cytosol] + Diphosphate [cytosol]
   Genes: WP_018706600.1 or WP_018707913.1

68. Fatty-acid-CoA ligase (octanoate transport via vectoral Co-A coupling)
   ATP [cytosol] + CoA [cytosol] + H+ [periplasm] + Octanoate (n-C8:0) [periplasm] => AMP [cytosol] + H+ [cytosol] + Octanoyl-CoA (n-C8:0CoA) [cytosol] + Diphosphate [cytosol]
   Genes: WP_018706600.1 or WP_018707913.1

69. Glucosamine-1-phosphate N-acetyltransferase, EC 2.3.1.157
   Acetyl-CoA + D-Glucosamine 1-phosphate => N-Acetyl-D-glucosamine 1-phosphate + CoA + H+  (cytosol)
   Genes: WP_018708547.1

70. UDP-N-acetylglucosamine diphosphorylase, EC 2.7.7.23
   N-Acetyl-D-glucosamine 1-phosphate + H+ + UTP => Diphosphate + UDP-N-acetyl-D-glucosamine  (cytosol)
   Genes: WP_018708547.1

71. UDP-N-acetylglucosamine 1-carboxyvinyltransferase, EC 2.5.1.7
   Phosphoenolpyruvate + UDP-N-acetyl-D-glucosamine => Phosphate + UDP-N-acetyl-3-O-(1-carboxyvinyl)-D-glucosamine  (cytosol)
   Genes: WP_018708412.1 or WP_018708443.1

72. UDP-N-acetylenolpyruvoylglucosamine reductase, EC 1.3.1.98
   H+ + NADPH + UDP-N-acetyl-3-O-(1-carboxyvinyl)-D-glucosamine => NADP+ + UDP-N-acetylmuramate  (cytosol)
   Genes: WP_018705222.1

73. UDP-N-acetylmuramoyl-L-alanine synthetase, EC 6.3.2.8
   L-Alanine + ATP + UDP-N-acetylmuramate => ADP + H+ + Phosphate + UDP-N-acetylmuramoyl-L-alanine  (cytosol)
   Genes: WP_018707362.1

74. UDP-N-acetylmuramoyl-L-alanyl-D-glutamate synthetase, EC 6.3.2.9
   ATP + D-Glutamate + UDP-N-acetylmuramoyl-L-alanine => ADP + H+ + Phosphate + UDP-N-acetylmuramoyl-L-alanyl-D-glutamate  (cytosol)
   Genes: WP_018705225.1

75. UDP-N-acetylmuramoyl-L-alanyl-D-glutamyl-meso-2,6-diaminopimelate synthetase, EC 6.3.2.13
   Meso-2,6-Diaminoheptanedioate + ATP + UDP-N-acetylmuramoyl-L-alanyl-D-glutamate => ADP + H+ + Phosphate + UDP-N-acetylmuramoyl-L-alanyl-D-gamma-glutamyl-meso-2,6-diaminopimelate  (cytosol)
   Genes: WP_018705228.1

76. UTP-glucose-1-phosphate uridylyltransferase (irreversible), EC 2.7.7.9
   D-Glucose 1-phosphate + H+ + UTP => Diphosphate + UDPglucose  (cytosol)
   Genes: WP_018706046.1

77. UDPglucose 6-dehydrogenase, EC 1.1.1.22
   H2O + 2 NAD+ + UDPglucose => 3 H+ + 2 NADH + UDP-D-glucuronate  (cytosol)
   Genes: WP_033370360.1

78. Glutamine-fructose-6-phosphate transaminase, EC 2.6.1.16
   D-Fructose 6-phosphate + L-Glutamine => D-Glucosamine 6-phosphate + L-Glutamate  (cytosol)
   Genes: WP_018708252.1

79. Phosphoglucosamine mutase, EC 5.4.2.10
   D-Glucosamine 1-phosphate <=> D-Glucosamine 6-phosphate  (cytosol)
   Genes: WP_018707088.1

80. Glutamate racemase, EC 5.1.1.3
   D-Glutamate <=> L-Glutamate  (cytosol)
   Genes: WP_018708137.1

81. Murein D,D-carboxypeptidase (murein5p3p) (periplasm), EC 3.4.16.4
   H2O + Two linked disacharide pentapeptide and tripeptide murein units (uncrosslinked, middle of chain) => D-Alanine + Two linked disacharide tetrapeptide and tripeptide murein units (uncrosslinked, middle of chain)  (extracellular space)
   Genes: WP_018708452.1

82. Myo-inositol 1-phosphatase, EC 3.1.3.25
   H2O + 1D-myo-Inositol 1-phosphate => Myo-Inositol + Phosphate  (cytosol)
   Genes: WP_018705282.1

83. Murein polymerizing transglycosylase
   2 Undecaprenyl-diphospho-N-acetylmuramoyl-(N-acetylglucosamine)-L-ala-D-glu-meso-2,6-diaminopimeloyl-D-ala-D-ala => 2 H+ + Two linked disacharide pentapeptide murein units (uncrosslinked, middle of chain) + 2 Undecaprenyl diphosphate  (extracellular space)
   Genes: WP_018707188.1

84. Murein crosslinking transpeptidase 1A:(A2pm->D-ala) (periplasm)
   Two linked disacharide pentapeptide murein units (uncrosslinked, middle of chain) => D-Alanine + Two disacharide linked murein units, pentapeptide crosslinked tetrapeptide (A2pm->D-ala) (middle of chain)  (extracellular space)
   Genes: WP_018707188.1

85. Murein D,D-carboxypeptidase (murein5px4p) (periplasm), EC 3.4.16.4
   H2O + Two disacharide linked murein units, pentapeptide crosslinked tetrapeptide (A2pm->D-ala) (middle of chain) => D-Alanine + Two disacharide linked murein units, tetrapeptide corsslinked tetrapeptide (A2pm->D-ala) (middle of chain)  (extracellular space)
   Genes: WP_018708452.1

86. Murein crosslinking transpeptidase 1B:(A2pm->A2pm) (periplasm)
   Two linked disacharide pentapeptide murein units (uncrosslinked, middle of chain) => D-Alanyl-D-alanine + Two disacharide linked murein units, pentapeptide corsslinked tripeptide (A2pm->A2pm) (middle of chain)  (extracellular space)
   Genes: WP_018707188.1

87. Murein D,D-carboxypeptidase (murein5p5p) (periplasm), EC 3.4.16.4
   H2O + Two linked disacharide pentapeptide murein units (uncrosslinked, middle of chain) => D-Alanine + Two linked disacharide pentapeptide and tetrapeptide murein units (uncrosslinked, middle of chain)  (extracellular space)
   Genes: WP_018708452.1

88. Murein D,D-carboxypeptidase (murein5p4p) (periplasm), EC 3.4.16.4
   H2O + Two linked disacharide pentapeptide and tetrapeptide murein units (uncrosslinked, middle of chain) => D-Alanine + Two linked disacharide tetrapeptide murein units (uncrosslinked, middle of chain)  (extracellular space)
   Genes: WP_018708452.1

89. Murein polymerizing transglycosylase 2 (three linked units)
   Two linked disacharide pentapeptide murein units (uncrosslinked, middle of chain) + Undecaprenyl-diphospho-N-acetylmuramoyl-(N-acetylglucosamine)-L-ala-D-glu-meso-2,6-diaminopimeloyl-D-ala-D-ala => H+ + Three linked disacharide pentapeptide murein units (uncrosslinked, middle of chain) + Undecaprenyl diphosphate  (extracellular space)
   Genes: WP_018707188.1

90. Murein crosslinking transpeptidase 1A:(A2pm->D-ala) (periplasm)
   Three linked disacharide pentapeptide murein units (uncrosslinked, middle of chain) => 2 D-Alanine + Three disacharide linked murein units (pentapeptide crosslinked tetrapeptide (A2pm->D-ala) tetrapeptide corsslinked tetrapeptide (A2pm->D-ala)) (middle of chain)  (extracellular space)
   Genes: WP_018707188.1

91. Murein D,D-carboxypeptidase (murein5px4px4p) (periplasm), EC 3.4.16.4
   H2O + Three disacharide linked murein units (pentapeptide crosslinked tetrapeptide (A2pm->D-ala) tetrapeptide corsslinked tetrapeptide (A2pm->D-ala)) (middle of chain) => D-Alanine + Three disacharide linked murein units (tetrapeptide crosslinked tetrapeptide (A2pm->D-ala) & tetrapeptide corsslinked tetrapeptide (A2pm->D-ala)) (middle of chain)  (extracellular space)
   Genes: WP_018708452.1

92. Undecaprenyl-diphosphatase (periplasm)
   H2O + Undecaprenyl diphosphate => H+ + Phosphate + Undecaprenyl phosphate  (extracellular space)
   Genes: WP_018707267.1

93. Undecaprenyl-diphosphatase
   H2O + Undecaprenyl diphosphate => H+ + Phosphate + Undecaprenyl phosphate  (cytosol)
   Genes: WP_018704961.1 or WP_018706973.1 or WP_018707267.1